Cysteine Metabolism in an organism or community that the file does not name
Subsystem of NT5068 (franciscozorrilla/melanie_screen_GEMs), a genome-scale metabolic model of an organism or community that the file does not name. It holds 10 reactions and 14 genes.
The model file names no subsystems; reactions are grouped by the subsystem or pathway that their identifiers have in BiGG, VMH, KEGG or MetaCyc, so a group may be only a fragment of its pathway.

reaction | equation | compartment | EC | gene rule | PMID
Alanyl aminopeptidase (cys-gly) | Cys-Gly + H2O => L-Cysteine + Glycine | cytosol | 3.4.13.18 | NZ_CP019962_1_1531 or NZ_CP019962_1_2740 | -
Cysteine Desulfhydrase | L-Cysteine + H2O => Hydrogen sulfide + Ammonium + Pyruvate | cytosol | 4.4.1.8 | NZ_CP019962_1_1645 | -
Cysteine synthase | O-Acetyl-L-serine + Hydrogen sulfide => Acetate + L-Cysteine + H+ | cytosol | 2.5.1.65 | NZ_CP019962_1_1646 or NZ_CP019962_1_774 or NZ_CP019962_1_84 | -
Cysteine desulfurase | L-Cysteine => L-Alanine + Sulfur | cytosol | - | NZ_CP019962_1_3905 | -
Sulfate adenyltransferase | ATP + GTP + H2O + Sulfate => Adenosine 5'-phosphosulfate + GDP + Phosphate + Diphosphate | cytosol | 2.7.7.4 | NZ_CP019962_1_1156 | -
Adenylyl-sulfate kinase | Adenosine 5'-phosphosulfate + ATP => ADP + H+ + 3'-Phosphoadenylyl sulfate | cytosol | 2.7.1.25 | NZ_CP019962_1_2774 | -
Phosphoadenylyl-sulfate reductase (thioredoxin) | 3'-Phosphoadenylyl sulfate + Reduced thioredoxin => 2 H+ + Adenosine 3',5'-bisphosphate + Sulfite + Oxidized thioredoxin | cytosol | 1.8.4.8 | NZ_CP019962_1_1522 or NZ_CP019962_1_583 | -
3',5'-bisphosphate nucleotidase | H2O + Adenosine 3',5'-bisphosphate => AMP + Phosphate | cytosol | 3.1.3.7 | - | -
Phosphoadenylyl-sulfate reductase (glutaredoxin) | Glutaredoxin (reduced) + 3'-Phosphoadenylyl sulfate => Glutaredoxin (oxidized) + 2 H+ + Adenosine 3',5'-bisphosphate + Sulfite | cytosol | 1.8.4.8 | NZ_CP019962_1_3970 | -
Serine O-acetyltransferase | Acetyl-CoA + L-Serine <=> O-Acetyl-L-serine + CoA | cytosol | 2.3.1.30 | NZ_CP019962_1_1321 or NZ_CP019962_1_3861 | -